One subsystem of blankName (saracardoso/Metabolic_Models), a genome-scale metabolic model of Homo sapiens: 30 reactions and 32 genes.

- arachidonate + O2 -> 12(R)-HPETE in the cytosol. MAR08545 (EC 1.13.11.-), encoded by ALOX12B. KEGG R07038; MetaNetX MNXR95778.
- (13E)-11alpha-hydroxy-9,15-dioxoprost-13-enoate + H+ + NADPH <-> NADP+ + prostaglandin E1 in the cytosol. MAR08546, encoded by DHRS4 or CBR1 or CBR3. KEGG R04552; MetaNetX MNXR96490.
- H2O + leukotriene C4 -> glycine + leukotriene F4 in the cytosol. MAR08547, no gene assigned. Rhea 50743, 50740; MetaNetX MNXR101247. Closed in the default model.
- H2O + leukotriene F4 <-> glutamate + leukotriene E4 in the cytosol. MAR08549, no gene assigned. KEGG R05207; MetaNetX MNXR100135.
- GSH + leukotriene A4 -> leukotriene C4 in the endoplasmic reticulum. MAR08550 (EC 4.4.1.20), encoded by LTC4S. Rhea 17619, 17617; KEGG R03059; MetaNetX MNXR101248.
- H2O + leukotriene C4 <-> glutamate + LTD4 in the endoplasmic reticulum. MAR08548 (EC 2.3.2.2), encoded by GGT5 or GGT1 or GGTLC2 or GGT7 or GGT2P or GGTLC1 or GGT6. KEGG R09875; MetaNetX MNXR100134.
- H2O + LTD4 -> glycine + leukotriene E4 in the cytosol. MAR08552, no gene assigned. KEGG R05055; MetaNetX MNXR101249. Closed in the default model.
- arachidonate + H+ + NADPH + O2 -> 12-hydroxy-arachidonate + H2O + NADP+ in the endoplasmic reticulum. MAR08554 (EC 1.14.14.1), encoded by CYP2F1. MetaNetX MNXR102289.
- arachidonate + H+ + NADPH + O2 -> 18-hydroxy-arachidonate + H2O + NADP+ in the endoplasmic reticulum. MAR08555 (EC 1.14.14.1), encoded by CYP4F8. MetaNetX MNXR102293.
- arachidonate + H+ + NADPH + O2 -> 10-HETE + H2O + NADP+ in the endoplasmic reticulum. MAR08556 (EC 1.14.14.1), encoded by CYP4F12. MetaNetX MNXR102290.
- arachidonate + H+ + NADPH + 2 O2 -> H2O + NADP+ + prostaglandin H2 in the cytosol. MAR08557 (EC 1.14.99.1), encoded by PTGS2 or PTGS1. MetaNetX MNXR102588. Closed in the default model.
- arachidonate + H+ + NADPH + 2 O2 -> H2O + NADP+ + prostaglandin H2 in the endoplasmic reticulum. MAR08558 (EC 1.14.99.1), encoded by PTGS2 or PTGS1. MetaNetX MNXR102588. Closed in the default model.
- prostaglandin D2 -> prostaglandin H2 in the endoplasmic reticulum. MAR08559 (EC 5.3.99.2), encoded by PTGDS or HPGDS. Rhea 10603, 10600; KEGG R02266; MetaNetX MNXR102533. Closed in the default model.
- prostaglandin E2 -> prostaglandin H2 in the endoplasmic reticulum. MAR08560 (EC 5.3.99.3), encoded by PTGES3 or PTGES2 or PTGES. Rhea 12896, 12893; KEGG R02265; MetaNetX MNXR102534. Closed in the default model.
- 20-OH-LTB4 + O2 -> 20-COOH-LTB4 + H+ + H2O in the endoplasmic reticulum. MAR08561, no gene assigned. MetaNetX MNXR102299.
- 20-OH-LTB4 + NADPH + 1.5 O2 -> 20-COOH-LTB4 + 2 H2O + NADP+ in the endoplasmic reticulum. Cytochrome P450 Leukotriene B4, no gene assigned. PMID 11160764, 2172735, 3001504. MetaNetX MNXR102299. Closed in the default model.
- prostaglandin E2 -> H2O + prostaglandin A2 in the mitochondria. RE2078M, no gene assigned. PMID 10200320, 234423. Rhea 50539, 50536; MetaNetX MNXR103605. Closed in the default model.
- 6,7-dihydro-5-oxo-12-epi-LTB4 + ATP + CoA <-> 5-oxo-12(R)-hydroxy-eicosa-(8E,10E,14Z)-trienoyl-CoA + AMP + PPi in the mitochondria. Long-Chain-Fatty-Acid- Coenzyme A Ligase (EC 6.2.1.3), encoded by ACSL4 or ACSL3 or ACSL1 or ACSL6 or ACSL5. PMID 9784915. MetaNetX MNXR103874.
- 6,7-dihydro-5-oxo-12-epi-LTB4 + ATP + CoA <-> 5-oxo-12(R)-hydroxy-eicosa-(8E,10E,14Z)-trienoyl-CoA + AMP + PPi in the endoplasmic reticulum. Long-Chain-Fatty-Acid- Coenzyme A Ligase (EC 6.2.1.3), encoded by ACSL4 or ACSL3 or SLC27A2 or ACSL1 or ACSL6 or ACSL5. PMID 9784915. MetaNetX MNXR103874.
- 6,7-dihydro-5-oxo-12-epi-LTB4 + ATP + CoA -> 5-oxo-12(R)-hydroxy-eicosa-(8E,10E,14Z)-trienoyl-CoA + AMP + PPi in the peroxisome. Long-Chain-Fatty-Acid- Coenzyme A Ligase (EC 6.2.1.3), encoded by ACSL4 or ACSL3 or SLC27A2 or ACSL1 or ACSL6 or ACSL5. PMID 9784915. MetaNetX MNXR103874. Closed in the default model.
- prostaglandin J2 -> delta-12-prostaglandin J2 in the endoplasmic reticulum. RE3421R, no gene assigned. PMID 11786541, 8521498. MetaNetX MNXR103894. Closed in the default model.
- 10,11-dihydro-12-epi-LTB4 + H+ + NADPH + O2 -> 20-OH-10,11-dihydro-LTB4 + H2O + NADP+ in the cytosol. Leukotriene-B4 20-Monooxygenase (EC 1.14.13.30), no gene assigned. PMID 8244977, 9862787. MetaNetX MNXR103902.
- H+ + NADPH + O2 + 10,11-dihydro-12-epi-LTB4 -> 20-OH-10,11-dihydro-LTB4 + H2O + NADP+ in the endoplasmic reticulum. Leukotriene-B4 20-Monooxygenase (EC 1.14.13.30), encoded by CYP4F22 or CYP4F2 or CYP4F3. PMID 8244977, 9862787. MetaNetX MNXR103902. Closed in the default model.
- 10,11-dihydro-12-epi-LTB4 + ATP + CoA <-> 10,11-dihydro-LTB4-CoA + AMP + PPi in the mitochondria. Long-Chain-Fatty-Acid- Coenzyme A Ligase (EC 6.2.1.3), encoded by ACSL4 or ACSL3 or ACSL1 or ACSL6 or ACSL5. PMID 9784915. MetaNetX MNXR103911.
- ATP + CoA + 10,11-dihydro-12-epi-LTB4 -> 10,11-dihydro-LTB4-CoA + AMP + PPi in the endoplasmic reticulum. Long-Chain-Fatty-Acid- Coenzyme A Ligase (EC 6.2.1.3), encoded by ACSL4 or ACSL3 or SLC27A2 or ACSL1 or ACSL6 or ACSL5. PMID 9784915. MetaNetX MNXR103911. Closed in the default model.
- 10,11-dihydro-12-epi-LTB4 + ATP + CoA -> 10,11-dihydro-LTB4-CoA + AMP + PPi in the peroxisome. Long-Chain-Fatty-Acid- Coenzyme A Ligase (EC 6.2.1.3), encoded by ACSL4 or ACSL3 or SLC27A2 or ACSL1 or ACSL6 or ACSL5. PMID 9784915. MetaNetX MNXR103911. Closed in the default model.
- 3 arachidonate + 5 H+ + 5 O2- -> 3 12-peroxy-(5Z,8Z,10E,14Z)-eicosatetraenoate + 4 H2O in the cytosol. RE3452C, no gene assigned. PMID 2123555.
- 15(S)-HPETE -> 15(S)-HEPE + H2O in the cytosol. RE3490C (EC 3.1.2.2), no gene assigned. PMID 11034610. MetaNetX MNXR103924. Closed in the default model.
- NAD+ + prostaglandin F2alpha <-> H+ + NADH + 15-Keto-Prostaglandin F2A in the cytosol. Formation of 15-Keto-Prostaglandin F2A (EC 1.1.1.141, 1.1.1.196), encoded by HPGD. PMID 21962087.
- H2O + thromboxane A2 <-> thromboxane B2 in the cytosol. Formation of Thromboxane B2, no gene assigned. PMID 21962087. MetaNetX MNXR104982.

Genes: ALOX12B, DHRS4, CBR1, CBR3, GGT5, GGT1, GGTLC2, GGT7, GGT2P, GGTLC1, GGT6, LTC4S, CYP2F1, CYP4F8, CYP4F12, PTGS2, PTGS1, PTGDS, HPGDS, PTGES3, PTGES2, PTGES, ACSL4, ACSL3, ACSL1, ACSL6, ACSL5, SLC27A2, CYP4F22, CYP4F2, CYP4F3, HPGD

Subsystem: Eicosanoid metabolism